Methane metabolism in Clostridiales bacterium VE202-14
Subsystem of 1232452.0 (lanl/friendlyNets), a genome-scale metabolic model of Clostridiales bacterium VE202-14. It holds 3 reactions and 6 genes.
The model file names no subsystems; reactions are grouped by the subsystem or pathway that their identifiers have in BiGG, VMH, KEGG or MetaCyc, so a group may be only a fragment of its pathway.

1. ATP:D-fructose-6-phosphate 1-phosphotransferase, EC 2.7.1.11
   D-fructose-6-phosphate + ATP → D-fructose-1,6-bisphosphate + ADP + H+  (cytosol)
   Genes: MCX7951972.1 or MCX7950939.1

2. D-Fructose-1,6-bisphosphate 1-phosphohydrolase, EC 3.1.3.11
   H2O + D-fructose-1,6-bisphosphate → Phosphate + D-fructose-6-phosphate  (cytosol)
   Genes: MCX7951191.1 or MCX7951590.1 or MCX7951591.1

3. D-fructose-1,6-bisphosphate D-glyceraldehyde-3-phosphate-lyase (glycerone-phosphate-forming), EC 4.1.2.13
   D-fructose-1,6-bisphosphate ⇌ Glycerone-phosphate + Glyceraldehyde3-phosphate  (cytosol)
   Genes: MCX7951471.1

Genes: MCX7951972.1, MCX7950939.1, MCX7951191.1, MCX7951590.1, MCX7951591.1, MCX7951471.1